Lactococcus_lactis_subsp._lactis_Il1403_SEED_model (yw595/SEED): Phenylalanine metabolism
Organism: Lactococcus lactis subsp. lactis Il1403
5 reactions and 3 genes.
The model file names no subsystems; reactions are grouped by the subsystem or pathway that their identifiers have in BiGG, VMH, KEGG or MetaCyc, so a group may be only a fragment of its pathway.

1. acetaldehyde:NAD+ oxidoreductase (CoA-acetylating), EC 1.2.1.10
   NAD + CoA + Acetaldehyde ⇌ NADH + Acetyl-CoA + H+  (cytosol)
   Genes: peg.2210

2. L-Phenylalanine:2-oxoglutarate aminotransferase, EC 2.6.1.1, 2.6.1.9
   2-Oxoglutarate + L-Phenylalanine ⇌ L-Glutamate + Phenylpyruvate  (cytosol)
   Genes: peg.62

3. Phenylpyruvate carboxy-lyase, EC 4.1.1.43
   H+ + Phenylpyruvate → CO2 + alpha-Tolualdehyde  (cytosol)
   Genes: peg.1977

4. Phenylacetaldehyde:NAD+ oxidoreductase, EC 1.2.1.5
   H2O + NAD + alpha-Tolualdehyde ⇌ NADH + H+ + PACT  (cytosol)
   Genes: unknown gene

5. Phenyllactate:NAD+ oxidoreductase, EC 1.1.1.222
   NAD + PLCT ⇌ NADH + H+ + Phenylpyruvate  (cytosol)
   Genes: unknown gene

Genes: peg.2210, peg.62, peg.1977